Central Metabolism in an organism or community that the file does not name
Subsystem of bin_38 (hariszaf/microbetag), a genome-scale metabolic model of an organism or community that the file does not name. It holds 3 reactions and 3 genes.
The model file names no subsystems; reactions are grouped by the subsystem or pathway that their identifiers have in BiGG, VMH, KEGG or MetaCyc, so a group may be only a fragment of its pathway.

1. Isobutyryl-CoA mutase, EC 5.4.99.13
   Butanoyl-CoA <=> Isobutyryl-CoA  (cytosol)
   Genes: bin_38_peg_343
   Rhea 13141, 13142; KEGG R01181; MetaNetX MNXR100777

2. 3-oxoacid CoA-transferase (Succinyl-CoA: acetoacetate), EC 2.8.3.5
   Acetoacetate + Succinyl-CoA <=> Acetoacetyl-CoA + Succinate  (cytosol)
   Genes: bin_38_peg_2381 or bin_38_peg_2382 or (bin_38_peg_2381 and bin_38_peg_2382)
   Rhea 25480, 25481; KEGG R00410; MetaNetX MNXR102148

3. Vinylacetyl-CoA Delta-isomerase, EC 5.3.3.3
   Vinylacetyl-CoA <=> Crotonoyl-CoA  (cytosol)
   Rhea 10572, 10573; KEGG R03031; MetaNetX MNXR105181